2702.190 (emmamglass/Gardnerella_Pangenome): genome-scale metabolic model of Gardnerella vaginalis
File 2702.190.sbml in the GitHub repository emmamglass/Gardnerella_Pangenome.

The model has 776 reactions, 867 metabolites and 514 genes. Metabolites by compartment: cytosol 823, extracellular 44.
The model file names no subsystems; reactions are grouped by the subsystem or pathway that their identifiers have in BiGG, VMH, KEGG or MetaCyc, so a group may be only a fragment of its pathway.

Subsystems (reactions, genes):
- Reactions with no subsystem: 97, 70
- Purine metabolism: 68, 78
- Exchange and demand reactions: 45, 0
- Transport: 41, 0
- Pyrimidine metabolism: 38, 54
- Fatty acid biosynthesis: 36, 7
- Glycolysis / Gluconeogenesis: 20, 31
- Metabolism of xenobiotics by cytochrome P450: 20, 2
- Aminoacyl-tRNA biosynthesis: 19, 24
- Pentose phosphate pathway: 16, 23
- Starch and sucrose metabolism: 16, 28
- Arginine and proline metabolism: 16, 13
- Cysteine and methionine metabolism: 15, 17
- One carbon pool by folate: 14, 9
- Porphyrin and chlorophyll metabolism: 14, 13
- Amino sugar and nucleotide sugar metabolism: 14, 14
- Phenylalanine, tyrosine and tryptophan biosynthesis: 12, 13
- Glycine, serine and threonine metabolism: 11, 12
- Folate biosynthesis: 11, 6
- Nicotinate and nicotinamide metabolism: 10, 13
- Terpenoid backbone biosynthesis: 9, 7
- Alanine, aspartate and glutamate metabolism: 9, 13
- Peptidoglycan biosynthesis: 8, 13
- Fructose and mannose metabolism: 8, 8
- Thiamine metabolism: 8, 7
- Pantothenate and CoA biosynthesis: 8, 7
- Pentose and glucuronate interconversions: 8, 8
- Glycerolipid metabolism: 7, 9
- Galactose metabolism: 7, 19
- Ubiquinone and other terpenoid-quinone biosynthesis: 7, 4
- Streptomycin biosynthesis: 6, 10
- Phenylalanine metabolism: 6, 10
- Glycerophospholipid metabolism: 6, 6
- Drug metabolism - other enzymes: 6, 5
- Selenocompound metabolism: 6, 15
- Vitamin B6 metabolism: 5, 4
- Tyrosine metabolism: 5, 5
- Propanoate metabolism: 5, 6
- Pyruvate metabolism: 4, 5
- Aminobenzoate degradation: 4, 4
- Primary bile acid biosynthesis: 4, 1
- Valine, leucine and isoleucine degradation: 4, 3
- Riboflavin metabolism: 4, 3
- Inositol phosphate metabolism: 4, 1
- Limonene and pinene degradation: 4, 1
- Drug metabolism - cytochrome P450: 4, 2
- Tryptophan metabolism: 3, 3
- Nitrogen metabolism: 3, 5
- Lysine biosynthesis: 3, 5
- Carbon fixation in photosynthetic organisms: 3, 4
- Sphingolipid metabolism: 3, 7
- Glyoxylate and dicarboxylate metabolism: 3, 4
- Valine, leucine and isoleucine biosynthesis: 3, 3
- D-Glutamine and D-glutamate metabolism: 3, 4
- Methane metabolism: 2, 2
- Taurine and hypotaurine metabolism: 2, 2
- D-Alanine metabolism: 2, 4
- Citrate cycle (TCA cycle): 2, 4
- Cyanoamino acid metabolism: 2, 2
- Butanoate metabolism: 2, 2
- Chloroalkane and chloroalkene degradation: 2, 3
- Naphthalene degradation: 2, 2
- Fatty Acid Degradation: 2, 3
- Biotin metabolism: 2, 2
- Glutathione metabolism: 2, 1
- yersiniabactin biosynthesis: 2, 0
- Histidine metabolism: 1, 1
- cyanate degradation: 1, 1
- lactose degradation II: 1, 4
- Chlorocyclohexane and chlorobenzene degradation: 1, 1
- Zeatin biosynthesis: 1, 2
- Glycosphingolipid biosynthesis - ganglio series: 1, 4
- superpathway of seleno-compound metabolism: 1, 2
- molybdenum cofactor biosynthesis: 1, 2
- Biosynthesis of unsaturated fatty acids: 1, 1
- Biosynthesis of ansamycins: 1, 2
- Butirosin and neomycin biosynthesis: 1, 1
- Synthesis and degradation of ketone bodies: 1, 1
- S-methyl-5'-thioadenosine degradation III: 1, 1
- Styrene degradation: 1, 2
- Phenylpropanoid biosynthesis: 1, 2
- Steroid hormone biosynthesis: 1, 1
- Sulfur metabolism: 1, 1
- phenazine-1-carboxylate biosynthesis: 1, 1
- Nitrotoluene degradation: 1, 1
- Ascorbate and aldarate metabolism: 1, 1
- Caprolactam degradation: 1, 1
- ribose phosphorylation: 1, 1
- Fatty acid elongation: 1, 1
- glycerol degradation V: 1, 1
- Retinol metabolism: 1, 1
- enterobacterial common antigen biosynthesis: 1, 1
- L-asparagine biosynthesis II: 1, 0
- indolmycin biosynthesis: 1, 0
- superpathway of indole-3-acetate conjugate biosynthesis: 1, 0
- oleate biosynthesis III (cyanobacteria): 1, 0
- superpathway of chorismate metabolism: 1, 0
- lovastatin biosynthesis: 1, 0
- superpathway of phospholipid biosynthesis I (bacteria): 1, 0
- superpathway of coenzyme A biosynthesis III (mammals): 1, 0
- hydrogen sulfide biosynthesis II (mammalian): 1, 0
- Steroid biosynthesis: 1, 0
- assimilatory sulfate reduction II: 1, 0
- nitrogen fixation I (ferredoxin): 1, 0
- hydrogen production I: 1, 0

Biomass reaction Biomass Reaction: 0.4 Protein biosynthesis + 0.15 RNA transcription + 0.05 DNA replication + 0.05 Lipid + 0.2 Cofactor Pool + 20 H2O + 20 ATP => Biomass + 20 ADP + 20 Phosphate